A KEGG organism pathway
Organism: Streptomyces profundus (Prokaryotes > Bacteria > Actinomycetota > Streptomyces) (part 8 of 8)
Derived from the reference map by orthology, which does not show that the pathway is active here.

Further reactions:
* D-Glucose 6-phosphate <=> 1D-myo-Inositol 3-phosphate (R07324, EC 5.5.1.4). Catalysed by myo-inositol-1-phosphate synthase: K4G22_14925.
* D-Ornithine <=> 5-Amino-2-oxopentanoic acid. D-Ornithine + H2O + Oxygen <=> 5-Amino-2-oxopentanoic acid + Ammonia + Hydrogen peroxide (R02457, EC 1.4.3.3). Catalysed by D-amino-acid oxidase: K4G22_02385.
* Lactosylceramide <=> Glucosylceramide. Lactosylceramide + H2O <=> Glucosylceramide + D-Galactose (R03355, EC 3.2.1.23). Catalysed by beta-galactosidase: K4G22_29880, K4G22_31100.
* Lactosylceramide sulfate <=> Gangliotriaosylceramide-II3 sulfate. Gangliotriaosylceramide-II3 sulfate + H2O <=> Lactosylceramide sulfate + N-Acetyl-D-galactosamine (R12963, EC 3.2.1.52). Catalysed by hexosaminidase: K4G22_06525, K4G22_10170, K4G22_26670.
* Glutathione <=> Cys-Gly. Glutathione + H2O <=> Cys-Gly + L-Glutamate (R00494, EC 3.4.19.13). Catalysed by gamma-glutamyltranspeptidase / glutathione hydrolase: K4G22_25490.
* Cys-Gly <=> Glycine + L-Cysteine. Cys-Gly + H2O <=> L-Cysteine + Glycine (R00899, EC 3.4.11.1, 3.4.11.2). Catalysed by leucyl aminopeptidase: K4G22_05570; aminopeptidase N: pepN (K4G22_04770), pepN (K4G22_21055), pepN (K4G22_21065).
* Glutathione <=> (5-L-Glutamyl)-L-amino acid. Glutathione + L-Amino acid <=> Cys-Gly + (5-L-Glutamyl)-L-amino acid (R01262, EC 2.3.2.2). Catalysed by gamma-glutamyltranspeptidase / glutathione hydrolase: K4G22_25490.
* R-S-Glutathione <=> R-S-Cysteinylglycine. R-S-Glutathione + H2O <=> R-S-Cysteinylglycine + L-Glutamate (R03916, EC 2.3.2.2). Catalysed by gamma-glutamyltranspeptidase / glutathione hydrolase: K4G22_25490.
* R-S-Cysteinylglycine <=> S-Substituted L-cysteine. R-S-Cysteinylglycine + H2O <=> S-Substituted L-cysteine + Glycine (R04951, EC 3.4.11.1, 3.4.11.2). Catalysed by leucyl aminopeptidase: K4G22_05570; aminopeptidase N: pepN.
* Glutathione disulfide <=> Glutathione. Hydrogen peroxide + 2 Glutathione <=> Glutathione disulfide + 2 H2O (R00274, EC 1.11.1.9). Catalysed by glutathione peroxidase: K4G22_29670.
* L-Fuculose 1-phosphate <=> Glycerone phosphate. L-Fuculose 1-phosphate <=> Glycerone phosphate + (S)-Lactaldehyde (R02262, EC 4.1.2.17). Catalysed by L-fuculose-phosphate aldolase: K4G22_04110.
* L-Fucose <=> L-Fucono-1,5-lactone. L-Fucose + NAD+ <=> L-Fucono-1,5-lactone + NADH + H+ (R08926, EC 1.1.1.122). Catalysed by D-threo-aldose 1-dehydrogenase: K4G22_25540.
* L-Fucono-1,5-lactone <=> L-Fuconate. L-Fucono-1,5-lactone + H2O <=> L-Fuconate (R10689, EC 3.1.1.120). Catalysed by L-fucono-1,5-lactonase: K4G22_09730, K4G22_25535.
* Nitroalkane <=> Nitrite. Ethylnitronate + Oxygen + Reduced FMN <=> Acetaldehyde + Nitrite + FMN + H2O (R00025, EC 1.13.12.16). Catalysed by nitronate monooxygenase: K4G22_29970.
* Peptide <=> L-Proline. Peptide + H2O <=> L-Proline + Peptide (R00135, EC 3.4.11.5). Catalysed by proline iminopeptidase: K4G22_01860, pip (K4G22_03305).
* (R)-Malate <=> Pyruvate. (R)-Malate + NAD+ <=> Pyruvate + CO2 + NADH + H+ (R00215, EC 1.1.1.83). Catalysed by tartrate dehydrogenase/decarboxylase / D-malate dehydrogenase: K4G22_06735.
* 4-Carboxy-4-hydroxy-2-oxoadipate <=> Oxaloacetate. 4-Carboxy-4-hydroxy-2-oxoadipate <=> Oxaloacetate + Pyruvate (R00350, EC 4.1.3.17). Catalysed by 4-hydroxy-4-methyl-2-oxoglutarate aldolase: K4G22_02750.
* 4-Hydroxy-2-oxoglutarate <=> Glyoxylate. 4-Hydroxy-2-oxoglutarate <=> Pyruvate + Glyoxylate (R00470, EC 4.1.3.42). Catalysed by 2-dehydro-3-deoxyphosphogluconate aldolase / (4S)-4-hydroxy-2-oxoglutarate aldolase: K4G22_07740, K4G22_18115, eda.
* Nitrile <=> Ammonia. Nitrile + 2 H2O <=> Carboxylate + Ammonia (R00540, EC 3.5.5.1). Catalysed by nitrilase: K4G22_10035.
* L-Asparagine <=> L-Aspartate. ATP + L-Aspartate + L-Glutamine + H2O <=> AMP + Diphosphate + L-Asparagine + L-Glutamate (R00578, EC 6.3.5.4). Catalysed by asparagine synthase (glutamine-hydrolysing): K4G22_15340, asnB (K4G22_30570).
* ITP <=> IMP. ITP + H2O <=> IMP + Diphosphate (R00720, EC 3.6.1.66). Catalysed by XTP/dITP diphosphohydrolase: rdgB.
* ITP <=> IDP. ATP + IDP <=> ADP + ITP (R00722, EC 2.7.4.6). Catalysed by nucleoside-diphosphate kinase: K4G22_15390, ndk.
* Ethanol <=> Acetaldehyde. Ethanol + NAD+ <=> Acetaldehyde + NADH + H+ (R00754, EC 1.1.1.1). Catalysed by alcohol dehydrogenase, propanol-preferring: K4G22_00075, K4G22_23635.
* D-Sorbitol <=> D-Fructose. D-Sorbitol + NAD+ <=> D-Fructose + NADH + H+ (R00875, EC 1.1.1.14). Catalysed by L-iditol 2-dehydrogenase: K4G22_23095.
* Dolichyl phosphate D-mannose <=> GDP-mannose + Dolichyl phosphate. GDP-mannose + Dolichyl phosphate <=> GDP + Dolichyl phosphate D-mannose (R01009, EC 2.4.1.83). Catalysed by dolichol-phosphate mannosyltransferase: K4G22_00880, K4G22_19080.
* D-Ribose <=> D-Ribose 5-phosphate. ATP + D-Ribose <=> ADP + D-Ribose 5-phosphate (R01051, EC 2.7.1.15). Catalysed by ribokinase: K4G22_11065, K4G22_26380, K4G22_27865.
* Butanal <=> Butanoyl-CoA. Butanal + CoA + NAD+ <=> Butanoyl-CoA + NADH + H+ (R01172, EC 1.2.1.10). Catalysed by acetaldehyde dehydrogenase: K4G22_29955.
* 5-Methylcytosine <=> Thymine. 5-Methylcytosine + H2O <=> Thymine + Ammonia (R01411, EC 3.5.4.1). Catalysed by cytosine/creatinine deaminase: K4G22_10970.
* D-Xylose <=> D-Xylulose (R01432, EC 5.3.1.5). Catalysed by xylose isomerase: xylA.
* D-Xylose <=> Xylitol. Xylitol + Oxygen <=> D-Xylose + Hydrogen peroxide (R07152, EC 1.1.3.41). Catalysed by alditol oxidase: K4G22_26120.
* Cob(I)alamin <=> Cobamide coenzyme. ATP + Cob(I)alamin <=> Triphosphate + Cobamide coenzyme (R01492, EC 2.5.1.17). Catalysed by cob(I)alamin adenosyltransferase: K4G22_07160.
* Deoxycytidine <=> dCMP. dCMP + H2O <=> Deoxycytidine + Orthophosphate (R01664, EC 3.1.3.5). Catalysed by 5'-nucleotidase: K4G22_11865; 5'-nucleotidase: K4G22_19380.
* Pyridoxal <=> Pyridoxine. Pyridoxine + NADP+ <=> Pyridoxal + NADPH + H+ (R01708, EC 1.1.1.65). Catalysed by pyridoxine 4-dehydrogenase: K4G22_06480, K4G22_29245.
* Pyridoxal <=> Pyridoxamine. Pyridoxamine + H2O + Oxygen <=> Pyridoxal + Ammonia + Hydrogen peroxide (R01710, EC 1.4.3.5). Catalysed by pyridoxamine 5'-phosphate oxidase: K4G22_12075, pdxH.
* Pyridoxal <=> Pyridoxine. Pyridoxine + Oxygen <=> Pyridoxal + Hydrogen peroxide (R01711, EC 1.4.3.5). Catalysed by pyridoxamine 5'-phosphate oxidase: K4G22_12075, pdxH.
* (R)-S-Lactoylglutathione <=> (R)-Lactate. (R)-S-Lactoylglutathione + H2O <=> Glutathione + (R)-Lactate (R01736, EC 3.1.2.6). Catalysed by hydroxyacylglutathione hydrolase: K4G22_01540.
* O-Acetyl-L-homoserine <=> L-Homocysteine. O-Acetyl-L-homoserine + Thiosulfate + Thioredoxin + H+ <=> L-Homocysteine + Sulfite + Thioredoxin disulfide + Acetate (R02026). Catalysed by cystathionine gamma-synthase: K4G22_09660.
* Imidazole-4-acetaldehyde <=> Imidazole-4-acetate. Imidazole-4-acetaldehyde + NAD+ + H2O <=> Imidazole-4-acetate + NADH + H+ (R04065, EC 1.2.1.3). Catalysed by aldehyde dehydrogenase (NAD+): K4G22_09990.
* Mannitol <=> D-Mannitol 1-phosphate. D-Mannitol 1-phosphate + H2O <=> Mannitol + Orthophosphate (R02167, EC 3.1.3.22). Catalysed by mannitol-1-/sugar-/sorbitol-6-phosphatase: K4G22_22905.
* Nicotinamide-beta-riboside <=> Nicotinamide. Nicotinamide-beta-riboside + Orthophosphate <=> Nicotinamide + alpha-D-Ribose 1-phosphate (R02294, EC 2.4.2.1). Catalysed by purine-nucleoside phosphorylase: K4G22_09940.
* Nicotinamide-beta-riboside <=> Nicotinamide D-ribonucleotide. Nicotinamide D-ribonucleotide + H2O <=> Nicotinamide-beta-riboside + Orthophosphate (R02323, EC 3.1.3.5). Catalysed by 5'-nucleotidase: K4G22_11865; 5'-nucleotidase: K4G22_19380.
* Nicotinamide D-ribonucleotide <=> NAD+. NAD+ + H2O <=> AMP + Nicotinamide D-ribonucleotide (R00103, EC 3.6.1.22). Catalysed by NAD+ diphosphatase: nudC.
* Nicotinamide D-ribonucleotide <=> NAD+. ATP + Nicotinamide D-ribonucleotide <=> Diphosphate + NAD+ (R00137, EC 2.7.7.18). Catalysed by nicotinate-nucleotide adenylyltransferase: nadD.
* Nicotinamide D-ribonucleotide <=> Nicotinate D-ribonucleotide. Nicotinamide D-ribonucleotide + H2O <=> Nicotinate D-ribonucleotide + Ammonia (R02322, EC 3.5.1.42). Catalysed by nicotinamide-nucleotide amidase: K4G22_24440.
* L-Rhamnose <=> L-Rhamnulose (R02437, EC 5.3.1.14). Catalysed by L-rhamnose isomerase / sugar isomerase: rhaI (K4G22_31295).
* L-Rhamnulose <=> L-Rhamnulose 1-phosphate. ATP + L-Rhamnulose <=> ADP + L-Rhamnulose 1-phosphate (R03014, EC 2.7.1.5). Catalysed by rhamnulokinase: K4G22_31285.
* L-Rhamnulose 1-phosphate <=> Glycerone phosphate. L-Rhamnulose 1-phosphate <=> Glycerone phosphate + (S)-Lactaldehyde (R02263, EC 4.1.2.19). Catalysed by rhamnulose-1-phosphate aldolase: rhaD.
* Deoxycytidine <=> Deoxyuridine. Deoxycytidine + H2O <=> Deoxyuridine + Ammonia (R02485, EC 3.5.4.5). Catalysed by cytidine deaminase: K4G22_10105.
* Deoxyuridine <=> dUMP. ATP + Deoxyuridine <=> ADP + dUMP (R02099, EC 2.7.1.21). Catalysed by thymidine kinase: K4G22_24745.
* Deoxyuridine <=> dUMP. dUMP + H2O <=> Deoxyuridine + Orthophosphate (R02102, EC 3.1.3.5). Catalysed by 5'-nucleotidase: K4G22_11865; 5'-nucleotidase: K4G22_19380.
* Deoxyuridine <=> Uracil. Deoxyuridine + Orthophosphate <=> Uracil + 2-Deoxy-D-ribose 1-phosphate (R02484, EC 2.4.2.4, 2.4.2.1). Catalysed by thymidine phosphorylase: K4G22_10100; purine-nucleoside phosphorylase: K4G22_09940.
* beta-D-Fructose 6-phosphate <=> alpha-D-Glucose 6-phosphate. alpha-D-Glucose 6-phosphate <=> beta-D-Fructose 6-phosphate (R02740, EC 5.3.1.9). Catalysed by glucose-6-phosphate isomerase: pgi.
* 2-Deoxy-D-ribose 5-phosphate <=> D-Glyceraldehyde 3-phosphate. 2-Deoxy-D-ribose 5-phosphate <=> D-Glyceraldehyde 3-phosphate + Acetaldehyde (R01066, EC 4.1.2.4). Catalysed by deoxyribose-phosphate aldolase: deoC (K4G22_09985), deoC (K4G22_11040).
* 2-Deoxy-D-ribose 5-phosphate <=> Deoxyribose. 2-Deoxy-D-ribose 5-phosphate + ADP <=> Deoxyribose + ATP (R02750, EC 2.7.1.15). Catalysed by ribokinase: K4G22_11065, K4G22_26380, K4G22_27865.
* 3-Oxoacyl-[acyl-carrier protein] <=> (3R)-3-Hydroxyacyl-[acyl-carrier protein]. (3R)-3-Hydroxyacyl-[acyl-carrier protein] + NADP+ <=> 3-Oxoacyl-[acyl-carrier protein] + NADPH + H+ (R02767, EC 1.1.1.100). Catalysed by 3-oxoacyl-[acyl-carrier protein] reductase: K4G22_00045, fabG, K4G22_00575, K4G22_11935, K4G22_26070, K4G22_29560.
* (3R)-3-Hydroxyacyl-[acyl-carrier protein] <=> trans-2,3-Dehydroacyl-[acyl-carrier protein]. (3R)-3-Hydroxyacyl-[acyl-carrier protein] <=> trans-2,3-Dehydroacyl-[acyl-carrier protein] + H2O (R10208, EC 4.2.1.59). Catalysed by 3-hydroxyacyl-[acyl-carrier-protein] dehydratase: K4G22_13480, K4G22_13520.
* UDP-N-acetylmuramoyl-L-alanine <=> UDP-N-acetylmuramoyl-L-alanyl-D-glutamate. ATP + UDP-N-acetylmuramoyl-L-alanine + D-Glutamate <=> ADP + Orthophosphate + UDP-N-acetylmuramoyl-L-alanyl-D-glutamate (R02783, EC 6.3.2.9). Catalysed by UDP-N-acetylmuramoylalanine--D-glutamate ligase: murD (K4G22_05200).
* UDP-N-acetylmuramoyl-L-alanyl-gamma-D-glutamyl-L-lysine <=> UDPMurNAc(oyl-L-Ala-D-gamma-Glu-L-Lys-D-Ala-D-Ala). ATP + UDP-N-acetylmuramoyl-L-alanyl-gamma-D-glutamyl-L-lysine + D-Alanyl-D-alanine <=> ADP + Orthophosphate + UDPMurNAc(oyl-L-Ala-D-gamma-Glu-L-Lys-D-Ala-D-Ala) (R04573, EC 6.3.2.10). Catalysed by UDP-N-acetylmuramoyl-tripeptide--D-alanyl-D-alanine ligase: K4G22_05210, murF, K4G22_20705.
* UDPMurNAc(oyl-L-Ala-D-gamma-Glu-L-Lys-D-Ala-D-Ala) <=> MurAc(oyl-L-Ala-D-gamma-Glu-L-Lys-D-Ala-D-Ala)-diphospho-undecaprenol. UDPMurNAc(oyl-L-Ala-D-gamma-Glu-L-Lys-D-Ala-D-Ala) + di-trans,poly-cis-Undecaprenyl phosphate <=> UMP + MurAc(oyl-L-Ala-D-gamma-Glu-L-Lys-D-Ala-D-Ala)-diphospho-undecaprenol (R05629, EC 2.7.8.13). Catalysed by phospho-N-acetylmuramoyl-pentapeptide-transferase: mraY.
* MurAc(oyl-L-Ala-D-gamma-Glu-L-Lys-D-Ala-D-Ala)-diphospho-undecaprenol <=> Undecaprenyl-diphospho-N-acetylmuramoyl-(N-acetylglucosamine)-L-alanyl-gamma-D-glutamyl-L-lysyl-D-alanyl-D-alanine. MurAc(oyl-L-Ala-D-gamma-Glu-L-Lys-D-Ala-D-Ala)-diphospho-undecaprenol + UDP-N-acetyl-alpha-D-glucosamine <=> Undecaprenyl-diphospho-N-acetylmuramoyl-(N-acetylglucosamine)-L-alanyl-gamma-D-glutamyl-L-lysyl-D-alanyl-D-alanine + UDP (R05662, EC 2.4.1.227). Catalysed by UDP-N-acetylglucosamine--N-acetylmuramyl-(pentapeptide) pyrophosphoryl-undecaprenol N-acetylglucosamine transferase: murG.
* Undecaprenyl-diphospho-N-acetylmuramoyl-(N-acetylglucosamine)-L-alanyl-gamma-D-glutamyl-L-lysyl-D-alanyl-D-alanine <=> Undecaprenyl-diphospho-N-acetylmuramoyl-(N-acetylglucosamine)-L-alanyl-D-isoglutaminyl-L-lysyl-D-alanyl-D-alanine. ATP + Undecaprenyl-diphospho-N-acetylmuramoyl-(N-acetylglucosamine)-L-alanyl-gamma-D-glutamyl-L-lysyl-D-alanyl-D-alanine + Ammonia <=> ADP + Orthophosphate + Undecaprenyl-diphospho-N-acetylmuramoyl-(N-acetylglucosamine)-L-alanyl-D-isoglutaminyl-L-lysyl-D-alanyl-D-alanine (R05030, EC 6.3.5.13). Catalysed by lipid II isoglutaminyl synthase (glutamine-hydrolysing): K4G22_00110; lipid II isoglutaminyl synthase (glutamine-hydrolysing): K4G22_00115.
* XTP <=> Xanthosine 5'-phosphate. XTP + H2O <=> Xanthosine 5'-phosphate + Diphosphate (R02720, EC 3.6.1.66). Catalysed by XTP/dITP diphosphohydrolase: rdgB.
* Pantetheine <=> Pantetheine 4'-phosphate. ATP + Pantetheine <=> ADP + Pantetheine 4'-phosphate (R02971, EC 2.7.1.33). Catalysed by type I pantothenate kinase: coaA; type III pantothenate kinase: K4G22_16650.
* UDP-N-acetylmuramoyl-L-alanine <=> UDP-N-acetylmuramate. ATP + UDP-N-acetylmuramate + L-Alanine <=> ADP + Orthophosphate + UDP-N-acetylmuramoyl-L-alanine (R03193, EC 6.3.2.8). Catalysed by UDP-N-acetylmuramate--alanine ligase: K4G22_20695, murC (K4G22_25120).
* O-Acetyl-L-homoserine <=> L-Cystathionine. O-Acetyl-L-homoserine + L-Cysteine <=> L-Cystathionine + Acetate (R03217, EC 2.5.1.48). Catalysed by cystathionine gamma-synthase: K4G22_09660.
* 4-Trimethylammoniobutanal <=> 4-Trimethylammoniobutanoate. 4-Trimethylammoniobutanal + NAD+ + H2O <=> 4-Trimethylammoniobutanoate + NADH + H+ (R03283, EC 1.2.1.3). Catalysed by aldehyde dehydrogenase (NAD+): K4G22_09990.
* 3-Hydroxyphenylacetate <=> 3,4-Dihydroxyphenylacetate. 3-Hydroxyphenylacetate + Oxygen + NADH + H+ <=> 3,4-Dihydroxyphenylacetate + NAD+ + H2O (R03299, EC 1.14.14.9). Catalysed by anthranilate 3-monooxygenase (FAD) / 4-hydroxyphenylacetate 3-monooxygenase: K4G22_02725.
* 2-Carboxy-2,5-dihydro-5-oxofuran-2-acetate <=> 3-Carboxy-cis,cis-muconate (R03307, EC 5.5.1.2). Catalysed by 3-carboxy-cis,cis-muconate cycloisomerase: K4G22_30070.
* Carbamate <=> Carbamoyl phosphate. ATP + Carbamate <=> ADP + Carbamoyl phosphate (R01395, EC 6.3.5.5). Catalysed by carbamoyl-phosphate synthase large subunit: carB; carbamoyl-phosphate synthase small subunit: carA.
* D-Allose 6-phosphate <=> D-Allulose 6-phosphate (R09030, EC 5.3.1.6). Catalysed by ribose 5-phosphate isomerase B: K4G22_21090.
* L-Selenocysteine <=> L-Alanine + Hydrogen selenide. L-Selenocysteine + Reduced acceptor <=> Hydrogen selenide + L-Alanine + Acceptor (R03599, EC 4.4.1.16). Catalysed by cysteine desulfurase / selenocysteine lyase: K4G22_04455.
* Hydrogen selenide <=> Selenophosphoric acid. ATP + Hydrogen selenide + H2O <=> AMP + Selenophosphoric acid + Orthophosphate (R03595, EC 2.7.9.3). Catalysed by selenide, water dikinase: selD (K4G22_29465).
* Selenophosphoric acid <=> L-Selenocysteinyl-tRNA(Sec). L-Seryl-tRNA(Sec) + Selenophosphoric acid <=> L-Selenocysteinyl-tRNA(Sec) + Orthophosphate (R08219, EC 2.9.1.1). Catalysed by L-seryl-tRNA(Ser) seleniumtransferase: selA (K4G22_29455).
* 2-Dehydro-3-deoxy-L-fuconate <=> L-Fuconate. L-Fuconate <=> 2-Dehydro-3-deoxy-L-fuconate + H2O (R03688, EC 4.2.1.68). Catalysed by L-fuconate dehydratase: K4G22_25550, K4G22_28180.
* Phylloquinone <=> Phylloquinol. Phylloquinone + NADH + H+ <=> Phylloquinol + NAD+ (R03816, EC 1.6.5.2). Catalysed by NAD(P)H dehydrogenase (quinone): K4G22_25870; NAD(P)H dehydrogenase (quinone): wrbA; NAD(P)H dehydrogenase (quinone): K4G22_06100.
* Glutaminyl-tRNA <=> L-Glutamyl-tRNA(Gln). Glutaminyl-tRNA + L-Glutamate + Orthophosphate + ADP <=> L-Glutamyl-tRNA(Gln) + L-Glutamine + ATP + H2O (R03905, EC 6.3.5.7). Catalysed by aspartyl-tRNA(Asn)/glutamyl-tRNA(Gln) amidotransferase subunit A: K4G22_19910, gatA (K4G22_23560); aspartyl-tRNA(Asn)/glutamyl-tRNA(Gln) amidotransferase subunit B: gatB (K4G22_23570); aspartyl-tRNA(Asn)/glutamyl-tRNA(Gln) amidotransferase subunit C: gatC (K4G22_23555).
* 3-Hydroxyisovaleryl-CoA <=> 3-Methylcrotonyl-CoA. 3-Hydroxyisovaleryl-CoA <=> 3-Methylcrotonyl-CoA + H2O (R04137, EC 4.2.1.17). Catalysed by enoyl-CoA hydratase: K4G22_06855, K4G22_30200; 3-hydroxyacyl-CoA dehydrogenase / enoyl-CoA hydratase / 3-hydroxybutyryl-CoA epimerase: K4G22_06840.
* 2-Aminoethylphosphonate <=> Phosphonoacetaldehyde. 2-Aminoethylphosphonate + Pyruvate <=> Phosphonoacetaldehyde + L-Alanine (R04152, EC 2.6.1.37). Catalysed by 2-aminoethylphosphonate-pyruvate transaminase: K4G22_30565.
* Globoside <=> alpha-D-Galactosyl-(1->4)-beta-D-galactosyl-(1->4)-beta-D-glucosyl-(1<->1)-ceramide. alpha-D-Galactosyl-(1->4)-beta-D-galactosyl-(1->4)-beta-D-glucosyl-(1<->1)-ceramide + N-Acetyl-D-galactosamine <=> Globoside + H2O (R04184, EC 3.2.1.52). Catalysed by hexosaminidase: K4G22_06525, K4G22_10170, K4G22_26670.
* alpha-D-Galactosyl-(1->4)-beta-D-galactosyl-(1->4)-beta-D-glucosyl-(1<->1)-ceramide <=> Lactosylceramide. alpha-D-Galactosyl-(1->4)-beta-D-galactosyl-(1->4)-beta-D-glucosyl-(1<->1)-ceramide + H2O <=> D-Galactose + Lactosylceramide (R03618, EC 3.2.1.22). Catalysed by alpha-galactosidase: K4G22_07490, K4G22_11680, K4G22_21480.
* (2S,3S)-3-Hydroxy-2-methylbutanoyl-CoA <=> 2-Methylacetoacetyl-CoA. (2S,3S)-3-Hydroxy-2-methylbutanoyl-CoA + NAD+ <=> 2-Methylacetoacetyl-CoA + NADH + H+ (R04203, EC 1.1.1.35). Catalysed by 3-hydroxyacyl-CoA dehydrogenase / enoyl-CoA hydratase / 3-hydroxybutyryl-CoA epimerase: K4G22_06840.
* (2S,3S)-3-Hydroxy-2-methylbutanoyl-CoA <=> 2-Methylbut-2-enoyl-CoA. (2S,3S)-3-Hydroxy-2-methylbutanoyl-CoA <=> 2-Methylbut-2-enoyl-CoA + H2O (R04204, EC 4.2.1.17). Catalysed by enoyl-CoA hydratase: K4G22_06855, K4G22_30200; 3-hydroxyacyl-CoA dehydrogenase / enoyl-CoA hydratase / 3-hydroxybutyryl-CoA epimerase: K4G22_06840.
* 2-Methylbut-2-enoyl-CoA <=> (S)-2-Methylbutanoyl-CoA. (S)-2-Methylbutanoyl-CoA + Acceptor <=> 2-Methylbut-2-enoyl-CoA + Reduced acceptor (R03172, EC 1.3.8.5). Catalysed by short-chain 2-methylacyl-CoA dehydrogenase: K4G22_08780.
* 4-Hydroxyphenylethanol <=> 4-Hydroxyphenylacetaldehyde. 4-Hydroxyphenylethanol + NAD+ <=> 4-Hydroxyphenylacetaldehyde + NADH + H+ (R04304, EC 1.1.1.90). Catalysed by aryl-alcohol dehydrogenase: K4G22_14130.
* 4-Carboxy-4-hydroxy-2-oxoadipate <=> (1E)-4-Oxobut-1-ene-1,2,4-tricarboxylate. 4-Carboxy-4-hydroxy-2-oxoadipate <=> (1E)-4-Oxobut-1-ene-1,2,4-tricarboxylate + H2O (R04478, EC 4.2.1.83). Catalysed by 4-oxalmesaconate hydratase: K4G22_02730.
* N-Acetyl-D-galactosaminyl-(N-acetylneuraminyl)-D-galactosyl-D-glucosylceramide <=> GM3. N-Acetyl-D-galactosaminyl-(N-acetylneuraminyl)-D-galactosyl-D-glucosylceramide + H2O <=> GM3 + N-Acetyl-D-galactosamine (R04586, EC 3.2.1.52). Catalysed by hexosaminidase: K4G22_06525, K4G22_10170, K4G22_26670.
* GM3 <=> Lactosylceramide. Lactosylceramide + N-Acetylneuraminate <=> GM3 + H2O (R03491, EC 3.2.1.18). Catalysed by sialidase-1: K4G22_10980, K4G22_30355.
* Phenylpropanoate <=> cis-3-(Carboxy-ethyl)-3,5-cyclo-hexadiene-1,2-diol. Phenylpropanoate + Oxygen + NADH + H+ <=> cis-3-(Carboxy-ethyl)-3,5-cyclo-hexadiene-1,2-diol + NAD+ (R06782, EC 1.14.12.19). Catalysed by 3-phenylpropionate/trans-cinnamate dioxygenase ferredoxin reductase component: K4G22_05300, K4G22_07850; 3-phenylpropionate/trans-cinnamate dioxygenase ferredoxin component: K4G22_04465.
* 5-Hydroxyindoleacetaldehyde <=> 5-Hydroxyindoleacetate. 5-Hydroxyindoleacetaldehyde + NAD+ + H2O <=> 5-Hydroxyindoleacetate + H+ + NADH (R04903, EC 1.2.1.3). Catalysed by aldehyde dehydrogenase (NAD+): K4G22_09990.
* Se-Methyl-L-selenocysteine <=> Methaneselenol. Se-Methyl-L-selenocysteine + H2O <=> Pyruvate + Ammonia + Methaneselenol (R09366, EC 4.4.1.1). Catalysed by cystathionine gamma-lyase: K4G22_15085.
* L-Selenocysteine <=> L-Selenocystathionine. O-Phosphorylhomoserine + L-Selenocysteine <=> L-Selenocystathionine + Orthophosphate (R04944, EC 2.5.1.48). Catalysed by cystathionine gamma-synthase: K4G22_09660.
* Selenohomocysteine <=> L-Selenomethionine. Selenohomocysteine + 5-Methyltetrahydropteroyltri-L-glutamate <=> L-Selenomethionine + Tetrahydropteroyltri-L-glutamate (R09365, EC 2.1.1.13, 2.1.1.14). Catalysed by 5-methyltetrahydrofolate--homocysteine methyltransferase: metH; 5-methyltetrahydropteroyltriglutamate--homocysteine methyltransferase: metE.
* L-Selenomethionine <=> Methaneselenol. L-Selenomethionine + H2O <=> Methaneselenol + Ammonia + 2-Oxobutanoate (R04770, EC 4.4.1.1). Catalysed by cystathionine gamma-lyase: K4G22_15085.
* L-Selenomethionine <=> Selenomethionyl-tRNA(Met). ATP + L-Selenomethionine + tRNA(Met) <=> AMP + Diphosphate + Selenomethionyl-tRNA(Met) (R04773, EC 6.1.1.10). Catalysed by methionyl-tRNA synthetase: K4G22_20325, K4G22_22130, K4G22_27790, metG (K4G22_28630).
* L-Selenocysteine <=> L-Selenocystathionine. O-Succinyl-L-homoserine + L-Selenocysteine <=> L-Selenocystathionine + Succinate (R04946, EC 2.5.1.48). Catalysed by cystathionine gamma-synthase: K4G22_09660.
* GA2 <=> Lactosylceramide. GA2 + H2O <=> Lactosylceramide + N-Acetyl-D-galactosamine (R03492, EC 3.2.1.52). Catalysed by hexosaminidase: K4G22_06525, K4G22_10170, K4G22_26670.
* trans-3-Chloroacrylic acid <=> trans-3-Chloroallyl aldehyde. trans-3-Chloroallyl aldehyde + H2O <=> trans-3-Chloroacrylic acid + 2 H+ (R05237, EC 1.2.1.3). Catalysed by aldehyde dehydrogenase (NAD+): K4G22_09990.
* trans-3-Chloroallyl aldehyde <=> trans-3-Chloro-2-propene-1-ol. trans-3-Chloro-2-propene-1-ol + NAD+ <=> trans-3-Chloroallyl aldehyde + NADH + H+ (R05233, EC 1.1.1.1). Catalysed by alcohol dehydrogenase, propanol-preferring: K4G22_00075, K4G22_23635.
* cis-3-Chloroacrylic acid <=> cis-3-Chloroallyl aldehyde. cis-3-Chloroallyl aldehyde + H2O <=> cis-3-Chloroacrylic acid + 2 H+ (R05238, EC 1.2.1.3). Catalysed by aldehyde dehydrogenase (NAD+): K4G22_09990.
* cis-3-Chloroallyl aldehyde <=> cis-3-Chloro-2-propene-1-ol. cis-3-Chloro-2-propene-1-ol + NAD+ <=> cis-3-Chloroallyl aldehyde + NADH + H+ (R05234, EC 1.1.1.1). Catalysed by alcohol dehydrogenase, propanol-preferring: K4G22_00075, K4G22_23635.
* Chloroacetic acid <=> Chloroacetaldehyde. Chloroacetaldehyde + NAD+ + H2O <=> Chloroacetic acid + NADH + H+ (R05286, EC 1.2.1.3). Catalysed by aldehyde dehydrogenase (NAD+): K4G22_09990.
* Chloroacetic acid <=> Glycolate. Chloroacetic acid + H2O <=> Glycolate + Hydrochloric acid (R05287, EC 3.8.1.2, 3.8.1.3). Catalysed by 2-haloacid dehalogenase: K4G22_08545; haloacetate dehalogenase: K4G22_02585.
* Adipate semialdehyde <=> Adipate. Adipate semialdehyde + NADP+ + H2O <=> Adipate + NADPH + H+ (R05099, EC 1.2.1.4). Catalysed by NADP-dependent aldehyde dehydrogenase: K4G22_04280.
* Cyanuric acid <=> 1-Carboxybiuret. Cyanuric acid + H2O <=> 1-Carboxybiuret (R12332, EC 3.5.2.15). Catalysed by cyanuric acid amidohydrolase: K4G22_27465.
* Biuret <=> Urea-1-carboxylate. Biuret + H2O <=> Urea-1-carboxylate + Ammonia (R05563, EC 3.5.1.84). Catalysed by biuret amidohydrolase: K4G22_27455.
* L-Allothreonine <=> Glycine. L-Allothreonine <=> Glycine + Acetaldehyde (R06171, EC 4.1.2.48). Catalysed by threonine aldolase: K4G22_00215.
* (R,R)-Tartaric acid <=> 2-Hydroxy-3-oxosuccinate. (R,R)-Tartaric acid + NAD+ <=> 2-Hydroxy-3-oxosuccinate + NADH + H+ (R06180, EC 1.1.1.93). Catalysed by tartrate dehydrogenase/decarboxylase / D-malate dehydrogenase: K4G22_06735.
* 3-Fluoro-cis,cis-muconate <=> 4-Fluoromuconolactone (R08116, EC 5.5.1.1). Catalysed by muconate cycloisomerase: K4G22_26580.
* 1D-chiro-Inositol <=> 1-Keto-D-chiro-inositol. 1D-chiro-Inositol + NAD+ <=> 1-Keto-D-chiro-inositol + NADH + H+ (R09951, EC 1.1.1.369). Catalysed by myo-inositol 2-dehydrogenase / D-chiro-inositol 1-dehydrogenase: K4G22_08565.
* Linamarin <=> Acetone cyanohydrin. Linamarin + H2O <=> Acetone cyanohydrin + beta-D-Glucose (R10040, EC 3.2.1.21). Catalysed by beta-glucosidase: K4G22_08015, K4G22_24190, K4G22_29100; beta-glucosidase: K4G22_18240, K4G22_19980, K4G22_28725, K4G22_28950.
* (S)-2-Aminobutanoate <=> 2-Oxobutanoate. (S)-2-Aminobutanoate + 2-Oxoglutarate <=> 2-Oxobutanoate + L-Glutamate (R10991, EC 2.6.1.42). Catalysed by branched-chain amino acid aminotransferase: K4G22_01680, K4G22_23675.
* (S)-2-Aminobutanoate <=> gamma-L-Glutamyl-L-2-aminobutyrate. ATP + L-Glutamate + (S)-2-Aminobutanoate <=> ADP + Orthophosphate + gamma-L-Glutamyl-L-2-aminobutyrate (R10993, EC 6.3.2.2). Catalysed by glutamate---cysteine ligase: egtA.
* Bilirubin <=> Biliverdin. Bilirubin + Oxidised coenzyme F420-(gamma-Glu)n <=> Biliverdin + Reduced coenzyme F420-(gamma-Glu)n (R12481, EC 1.3.98.-). Catalysed by F420H(2)-dependent biliverdin reductase: K4G22_09585.
* Daidzin <=> Daidzein. Daidzin + H2O <=> Daidzein + beta-D-Glucose (R13051, EC 3.2.1.21). Catalysed by beta-glucosidase: K4G22_08015, K4G22_24190, K4G22_29100; beta-glucosidase: K4G22_18240, K4G22_19980, K4G22_28725, K4G22_28950.
* Acyl-[acyl-carrier protein] + Malonyl-[acyl-carrier protein] <=> 3-Oxoacyl-[acyl-carrier protein] + CO2 + Acyl-carrier protein (R02768, EC 2.3.1.179). Catalysed by 3-oxoacyl-[acyl-carrier-protein] synthase II: K4G22_13495, K4G22_13505, K4G22_13530, K4G22_20425, K4G22_22755.

Other genes on the map:
* K4G22_18400: fatty acid desaturase [K00507; EC 1.14.19.1]
* K4G22_27165: nuclear transport factor 2 family protein [K01822; EC 5.3.3.1]
* K4G22_27170: nuclear transport factor 2 family protein [K01822; EC 5.3.3.1]
* atpB (K4G22_07225): (GenBank) F0F1 ATP synthase subunit A [K02108]
* K4G22_07215: F0F1 ATP synthase subunit B [K02109]
* atpE (K4G22_07220): (GenBank) ATP synthase F0 subunit C [K02110]
* atpA (K4G22_07205): (GenBank) F0F1 ATP synthase subunit alpha [K02111; EC 7.1.2.2, 7.2.2.1]
* atpD (K4G22_07195): (GenBank) F0F1 ATP synthase subunit beta [K02112; EC 7.1.2.2, 7.2.2.1]
* K4G22_07210: F0F1 ATP synthase subunit delta [K02113]
* K4G22_07190: F0F1 ATP synthase subunit epsilon [K02114]
* K4G22_07200: F0F1 ATP synthase subunit gamma [K02115]
* ctaD (K4G22_05495): (GenBank) cytochrome c oxidase subunit I [K02274; EC 7.1.1.9]
* ctaD (K4G22_26270): (GenBank) cytochrome c oxidase subunit I [K02274; EC 7.1.1.9]
* coxB (K4G22_05500): (GenBank) cytochrome c oxidase subunit II [K02275; EC 7.1.1.9]
* K4G22_05475: heme-copper oxidase subunit III [K02276; EC 7.1.1.9]
* K4G22_05220: penicillin-binding protein 2 [K03587; EC 3.4.16.4]
* K4G22_12645: FAD-dependent oxidoreductase [K03885; EC 1.6.5.9]
* K4G22_16390: FAD-dependent oxidoreductase [K03885; EC 1.6.5.9]
* K4G22_18600: NAD(P)/FAD-dependent oxidoreductase [K03885; EC 1.6.5.9]
* K4G22_26245: NAD(P)/FAD-dependent oxidoreductase [K03885; EC 1.6.5.9]
* K4G22_30645: FAD-dependent oxidoreductase [K03885; EC 1.6.5.9]
* K4G22_05470: c-type cytochrome [K03889; EC 7.1.1.8]
* K4G22_05465: Rieske (2Fe-2S) protein [K03890; EC 7.1.1.8]
* K4G22_05460: cytochrome bc complex cytochrome b subunit [K03891; EC 7.1.1.8]
* K4G22_14540: penicillin-binding protein 2 [K05364]
* mrdA (K4G22_21195): (GenBank) penicillin-binding protein 2 [K05515; EC 3.4.16.4]
* K4G22_10225: serine hydrolase [K07258; EC 3.4.16.4]
* K4G22_18210: serine hydrolase [K07258; EC 3.4.16.4]
* dacB (K4G22_16500): (GenBank) D-alanyl-D-alanine carboxypeptidase/D-alanyl-D-alanine-endopeptidase [K07259; EC 3.4.16.4, 3.4.21.-]
* K4G22_30755: flavin reductase family protein [K21297; EC 1.5.1.36]
* K4G22_05490: cytochrome c oxidase subunit 4 [K27109; EC 7.1.1.9]

This pathway is Metabolic pathways - Streptomyces profundus.
KEGG pathway sprf01100

Modules complete in this genome:
* Valine/isoleucine biosynthesis, pyruvate => valine / 2-oxobutanoate => isoleucine (M00019)
* Serine biosynthesis, glycerate-3P => serine (M00020)
* C10-C20 isoprenoid biosynthesis, bacteria (M00364)
* C10-C20 isoprenoid biosynthesis, archaea (M00365)
* Histidine biosynthesis, PRPP => histidine (M00026)
* Ornithine biosynthesis, glutamate => ornithine (M00028)
* Methionine degradation (M00035)
* De novo purine biosynthesis, PRPP + glutamine => IMP (M00048)
* Adenine ribonucleotide biosynthesis, IMP => ADP,ATP (M00049)
* Guanine ribonucleotide biosynthesis, IMP => GDP,GTP (M00050)
* Pyrimidine ribonucleotide biosynthesis, UMP => UDP/UTP,CDP/CTP (M00052)
* Ectoine biosynthesis, aspartate => ectoine (M00033)
* Deoxyribonucleotide biosynthesis, ADP/GDP/CDP/UDP => dATP/dGTP/dCTP/dUTP (M00053)
* beta-Oxidation, acyl-CoA synthesis (M00086)
* Cysteine biosynthesis, homocysteine + serine => cysteine (M00338)
* NADH:quinone oxidoreductase, prokaryotes (M00144)
* Succinate dehydrogenase, prokaryotes (M00149)
* Citrate cycle, first carbon oxidation, oxaloacetate => 2-oxoglutarate (M00010)
* Citrate cycle, second carbon oxidation, 2-oxoglutarate => oxaloacetate (M00011)
* Glyoxylate cycle (M00012)
* Pentose phosphate pathway (Pentose phosphate cycle) (M00004)
* PRPP biosynthesis, ribose-5P => PRPP (M00005)
* Pentose phosphate pathway, oxidative phase, glucose-6P => ribulose-5P (M00006)
* NAD biosynthesis, aspartate => quinolinate => NAD (M00115)
* Pantothenate biosynthesis, valine/L-aspartate => pantothenate (M00119)
* Pentose phosphate pathway, non-oxidative phase, fructose-6P => ribose-5P (M00007)
* Citrate cycle (TCA cycle, Krebs cycle) (M00009)
* Proline biosynthesis, glutamate => proline (M00015)
* Lysine biosynthesis, succinyl-DAP pathway, aspartate => lysine (M00016)
* Threonine biosynthesis, aspartate => homoserine => threonine (M00018)
* Coenzyme A biosynthesis, pantothenate => CoA (M00120)
* Heme biosynthesis, plants and bacteria, glutamate => heme (M00121)
* Biotin biosynthesis, pimeloyl-ACP/CoA => biotin (M00123)
* C5 isoprenoid biosynthesis, non-mevalonate pathway (M00096)
* Lycopene biosynthesis, geranylgeranyl-PP => lycopene (M00097)
* Propanoyl-CoA metabolism, propanoyl-CoA => succinyl-CoA (M00741)
* Assimilatory sulfate reduction, sulfate => H2S (M00176)
* Cytochrome bc1 complex respiratory unit (M00151)
* Cytochrome c oxidase, prokaryotes (M00155)
* Glycine cleavage system (M00621)
* Galactose degradation, Leloir pathway, galactose => alpha-D-glucose-1P (M00632)
* UDP-Gal biosynthesis, Gal => UDP-Gal (M00554)
* Isoleucine biosynthesis, threonine => 2-oxobutanoate => isoleucine (M00570)
* F-type ATPase, prokaryotes and chloroplasts (M00157)
* Phosphate acetyltransferase-acetate kinase pathway, acetyl-CoA => acetate (M00579)
* Leucine biosynthesis, 2-oxoisovalerate => 2-oxoisocaproate (M00432)
* CAM (Crassulacean acid metabolism), dark (M00168)
* Pyruvate oxidation, pyruvate => acetyl-CoA (M00307)
* beta-Oxidation (M00087)
* Phosphatidylcholine (PC) biosynthesis, PE => PC (M00091)
* Phosphatidylethanolamine (PE) biosynthesis, PA => PS => PE (M00093)
* Arginine biosynthesis, ornithine => arginine (M00844)
* Siroheme biosynthesis, glutamyl-tRNA => siroheme (M00846)
* Lipoic acid biosynthesis, plants and bacteria, octanoyl-ACP => dihydrolipoyl-E2/H (M00881)
* Pyrimidine deoxyribonucleotide biosynthesis, UDP => dTTP (M00938)
* Proline degradation, proline => glutamate (M00970)
* Proline metabolism (M00972)
* Heme biosynthesis, bacteria, glutamyl-tRNA => coproporphyrin III => heme (M00926)
* UDP-GlcNAc biosynthesis, prokaryotes, Fru-6P => UDP-GlcNAc (M00909)
* Pyridoxal phosphate biosynthesis, R5P + glyceraldehyde-3P + glutamine => pyridoxal-P (M00916)
* Menaquinone biosynthesis, futalosine pathway (M00930)
* UDP-MurNAc biosynthesis, Fru-6P => UDP-MurNAc (M00995)
* GDP-L-Fuc biosynthesis, GDP-Man => GDP-L-Fuc (M01016)
* Ornithine-ammonia cycle (M00978)
* GDP-Man biosynthesis, Fru-6P => GDP-Man (M01000)
